Biosynthesis of cofactors - Dasypus novemcinctus (nine-banded armadillo)
KEGG pathway dnm01240
Organism: Dasypus novemcinctus (nine-banded armadillo) (Eukaryotes > Animals > Mammals > other Eutheria)
Projected from a reference pathway through KEGG orthologs, so not all of it need apply to this organism.
Class: Pathway map

Heme biosynthesis, animals and fungi, glycine => heme (module M00868, complete in this genome):
1. Glycine => 5-Aminolevulinate. Succinyl-CoA + Glycine <=> 5-Aminolevulinate + CoA + CO2 (R00830, EC 2.3.1.37). Catalysed by 5-aminolevulinate synthase: ALAS1 (101414485), ALAS2 (101445468).
2. 5-Aminolevulinate => Porphobilinogen. 2 5-Aminolevulinate <=> Porphobilinogen + 2 H2O (R00036, EC 4.2.1.24). Catalysed by porphobilinogen synthase: ALAD (101417380).
3. Porphobilinogen => Hydroxymethylbilane. 4 Porphobilinogen + H2O <=> Hydroxymethylbilane + 4 Ammonia (R00084, EC 2.5.1.61). Catalysed by hydroxymethylbilane synthase: HMBS (101436129).
4. Hydroxymethylbilane => Uroporphyrinogen III. Hydroxymethylbilane <=> Uroporphyrinogen III + H2O (R03165, EC 4.2.1.75). Catalysed by uroporphyrinogen-III synthase: UROS (101437157).
5. Uroporphyrinogen III => Coproporphyrinogen III. Uroporphyrinogen III <=> Coproporphyrinogen III + 4 CO2 (R03197, EC 4.1.1.37). Catalysed by uroporphyrinogen decarboxylase: UROD (101420819).
6. Coproporphyrinogen III => Protoporphyrinogen IX. Coproporphyrinogen III + Oxygen <=> Protoporphyrinogen IX + 2 CO2 + 2 H2O (R03220, EC 1.3.3.3). Catalysed by coproporphyrinogen III oxidase: CPOX (101439325).
7. Protoporphyrinogen IX => Protoporphyrin. Protoporphyrinogen IX + 3 Oxygen <=> Protoporphyrin + 3 Hydrogen peroxide (R03222, EC 1.3.3.4). Catalysed by protoporphyrinogen/coproporphyrinogen III oxidase: PPOX (101413244).
8. Protoporphyrin => Heme. Protoporphyrin + Fe2+ <=> Heme + 2 H+ (R00310, EC 4.98.1.1). Catalysed by protoporphyrin/coproporphyrin ferrochelatase: FECH (101411255).

NAD biosynthesis, tryptophan => quinolinate => NAD (module M00912, complete in this genome):
1. L-Tryptophan => L-Formylkynurenine. L-Tryptophan + Oxygen <=> L-Formylkynurenine (R00678, EC 1.13.11.11, 1.13.11.52). Catalysed by tryptophan 2,3-dioxygenase: TDO2 (101418712); indoleamine 2,3-dioxygenase: IDO2 (101427072), IDO1 (101435095), 101447628.
2. L-Formylkynurenine => L-Kynurenine. L-Formylkynurenine + H2O <=> Formate + L-Kynurenine (R01959, EC 3.5.1.9). Catalysed by arylformamidase: AFMID (101440863).
3. L-Kynurenine => 3-Hydroxy-L-kynurenine. L-Kynurenine + Oxygen + NADPH + H+ <=> 3-Hydroxy-L-kynurenine + NADP+ + H2O (R01960, EC 1.14.13.9). Catalysed by kynurenine 3-monooxygenase: KMO (101433505).
4. 3-Hydroxy-L-kynurenine => 3-Hydroxyanthranilate. 3-Hydroxy-L-kynurenine + H2O <=> 3-Hydroxyanthranilate + L-Alanine (R02668, EC 3.7.1.3). Catalysed by kynureninase: KYNU (101440449).
5. 3-Hydroxyanthranilate => 2-Amino-3-carboxymuconate semialdehyde. 3-Hydroxyanthranilate + Oxygen <=> 2-Amino-3-carboxymuconate semialdehyde (R02665, EC 1.13.11.6). Catalysed by 3-hydroxyanthranilate 3,4-dioxygenase: HAAO (101420124).
6. 2-Amino-3-carboxymuconate semialdehyde => Quinolinate. Quinolinate + H2O <=> 2-Amino-3-carboxymuconate semialdehyde (R04293). Non-enzymatic.
7. Quinolinate => Nicotinate D-ribonucleotide. Nicotinate D-ribonucleotide + Diphosphate + CO2 <=> Quinolinate + 5-Phospho-alpha-D-ribose 1-diphosphate (R03348, EC 2.4.2.19). Catalysed by nicotinate-nucleotide pyrophosphorylase (carboxylating): QPRT (101424042).
8. Nicotinate D-ribonucleotide => Deamino-NAD+. ATP + Nicotinate D-ribonucleotide <=> Diphosphate + Deamino-NAD+ (R03005, EC 2.7.7.1, 2.7.7.18). Catalysed by nicotinamide mononucleotide adenylyltransferase: NMNAT1 (101423216), NMNAT2 (101439787), NMNAT3 (101441058).
9. Deamino-NAD+ => NAD+. ATP + Deamino-NAD+ + L-Glutamine + H2O <=> AMP + Diphosphate + NAD+ + L-Glutamate (R00257, EC 6.3.5.1). Catalysed by NAD+ synthase (glutamine-hydrolysing): NADSYN1 (101445999).

Ubiquinone biosynthesis, eukaryotes, 4-hydroxybenzoate + polyprenyl-PP => ubiquinone (module M00128, complete in this genome):
1. 4-Hydroxybenzoate + all-trans-Polyprenyl diphosphate => 4-Hydroxy-3-polyprenylbenzoate. all-trans-Polyprenyl diphosphate + 4-Hydroxybenzoate <=> 4-Hydroxy-3-polyprenylbenzoate + Diphosphate (R05000, EC 2.5.1.39). Catalysed by 4-hydroxybenzoate polyprenyltransferase: COQ2 (101422537).
2. 4-Hydroxy-3-polyprenylbenzoate => 3,4-Dihydroxy-5-polyprenylbenzoate. 4-Hydroxy-3-polyprenylbenzoate + 2 Reduced [2Fe-2S] ferredoxin + Oxygen + 2 H+ <=> 3,4-Dihydroxy-5-polyprenylbenzoate + 2 Oxidized [2Fe-2S] ferredoxin + H2O (R08770, EC 1.14.15.45). Catalysed by 4-hydroxy-3-polyprenylbenzoate 5-hydroxylase / 2-methoxy-6-polyprenylphenol 4-hydroxylase: COQ6 (101411277).
3. 3,4-Dihydroxy-5-polyprenylbenzoate => 3-Methoxy-4-hydroxy-5-polyprenylbenzoate. 3,4-Dihydroxy-5-polyprenylbenzoate + S-Adenosyl-L-methionine <=> 3-Methoxy-4-hydroxy-5-polyprenylbenzoate + S-Adenosyl-L-homocysteine (R08771, EC 2.1.1.114). Catalysed by polyprenyldihydroxybenzoate methyltransferase / 3-demethylubiquinol 3-O-methyltransferase: COQ3 (101425683).
4. 3-Methoxy-4-hydroxy-5-polyprenylbenzoate => 2-Polyprenyl-6-methoxyphenol. 3-Methoxy-4-hydroxy-5-polyprenylbenzoate <=> 2-Polyprenyl-6-methoxyphenol + CO2 (R08772, EC 4.1.1.130). Catalysed by 4-hydroxy-3-methoxy-5-polyprenylbenzoate decarboxylase: COQ4 (101419294).
5. 2-Polyprenyl-6-methoxyphenol => 2-Methoxy-6-all-trans-polyprenyl-1,4-benzoquinol. 2-Polyprenyl-6-methoxyphenol + 2 Reduced [2Fe-2S] ferredoxin + Oxygen + 2 H+ <=> 2-Methoxy-6-all-trans-polyprenyl-1,4-benzoquinol + 2 Oxidized [2Fe-2S] ferredoxin + H2O (R13426, EC 1.14.15.46). Catalysed by 4-hydroxy-3-polyprenylbenzoate 5-hydroxylase / 2-methoxy-6-polyprenylphenol 4-hydroxylase: COQ6.
6. 2-Methoxy-6-all-trans-polyprenyl-1,4-benzoquinol => 5-Methoxy-2-methyl-3-(all-trans-polyprenyl)benzene-1,4-diol. S-Adenosyl-L-methionine + 2-Methoxy-6-all-trans-polyprenyl-1,4-benzoquinol <=> S-Adenosyl-L-homocysteine + 5-Methoxy-2-methyl-3-(all-trans-polyprenyl)benzene-1,4-diol (R09737, EC 2.1.1.201). Catalysed by 2-methoxy-6-polyprenyl-1,4-benzoquinol methylase: COQ5 (101430540).
7. 5-Methoxy-2-methyl-3-(all-trans-polyprenyl)benzene-1,4-diol => 2-Polyprenyl-3-methyl-6-methoxy-1,4-benzoquinone. Reaction R13456. No gene is listed for this step.
8. 2-Polyprenyl-3-methyl-6-methoxy-1,4-benzoquinone => 2-Polyprenyl-3-methyl-5-hydroxy-6-methoxy-1,4-benzoquinone. 2-Polyprenyl-3-methyl-6-methoxy-1,4-benzoquinone + NADH + Oxygen <=> 2-Polyprenyl-3-methyl-5-hydroxy-6-methoxy-1,4-benzoquinone + NAD+ + H2O (R13408, EC 1.14.13.253). Catalysed by 3-demethoxyubiquinone 3-hydroxylase (NADH): COQ7 (101439343).
9. 2-Polyprenyl-3-methyl-5-hydroxy-6-methoxy-1,4-benzoquinone => Ubiquinone. 2-Polyprenyl-3-methyl-5-hydroxy-6-methoxy-1,4-benzoquinone + S-Adenosyl-L-methionine <=> Ubiquinone + S-Adenosyl-L-homocysteine (R08781, EC 2.1.1.64). Catalysed by polyprenyldihydroxybenzoate methyltransferase / 3-demethylubiquinol 3-O-methyltransferase: COQ3.

Ascorbate biosynthesis, animals, glucose-1P => ascorbate (module M00129, complete in this genome):
1. D-Glucose 1-phosphate => UDP-glucose. UTP + D-Glucose 1-phosphate <=> Diphosphate + UDP-glucose (R00289, EC 2.7.7.9). Catalysed by UTP--glucose-1-phosphate uridylyltransferase: UGP2 (101414547).
2. UDP-glucose => UDP-glucuronate. UDP-glucose + H2O + 2 NAD+ <=> UDP-glucuronate + 2 NADH + 2 H+ (R00286, EC 1.1.1.22). Catalysed by UDPglucose 6-dehydrogenase: UGDH (101444555).
3. UDP-glucuronate => beta-D-Glucuronoside. UDP-glucuronate + ROH <=> UDP + beta-D-Glucuronoside (R01383, EC 2.4.1.17). Catalysed by glucuronosyltransferase: 101429198, 101429936, 101430379, 101436400, 101437136, 101439015, 101440732.
4. beta-D-Glucuronoside => D-Glucuronate. H2O + beta-D-Glucuronoside <=> D-Glucuronate + Alcohol (R01478, EC 3.2.1.31). Catalysed by beta-glucuronidase: GUSB (101442444).
5. D-Glucuronate => L-Gulonate. L-Gulonate + NADP+ <=> D-Glucuronate + NADPH + H+ (R01481, EC 1.1.1.2). Catalysed by alcohol dehydrogenase (NADP+): AKR1A1 (101438475).
6. L-Gulonate => L-Gulono-1,4-lactone. L-Gulono-1,4-lactone + H2O <=> L-Gulonate (R02933, EC 3.1.1.17). Catalysed by gluconolactonase: RGN (101445570).
7. L-Gulono-1,4-lactone => Ascorbate. L-Gulono-1,4-lactone + Oxygen <=> L-xylo-Hexulonolactone + Hydrogen peroxide (R03184, EC 1.1.3.8). Catalysed by L-gulonolactone oxidase: 101447362. Then: Ascorbate <=> L-xylo-Hexulonolactone (R00647). Non-enzymatic. Alternatively: L-Gulono-1,4-lactone + Oxygen <=> Ascorbate + Hydrogen peroxide (R10053, EC 1.1.3.8). Catalysed by L-gulonolactone oxidase: 101447362.

Adenine ribonucleotide biosynthesis, IMP => ADP,ATP (module M00049, complete in this genome):
1. IMP => N6-(1,2-Dicarboxyethyl)-AMP. GTP + IMP + L-Aspartate <=> GDP + Orthophosphate + N6-(1,2-Dicarboxyethyl)-AMP (R01135, EC 6.3.4.4). Catalysed by adenylosuccinate synthase: ADSS1 (101418486), ADSS2 (101434792).
2. N6-(1,2-Dicarboxyethyl)-AMP => AMP. N6-(1,2-Dicarboxyethyl)-AMP <=> Fumarate + AMP (R01083, EC 4.3.2.2). Catalysed by adenylosuccinate lyase: ADSL (101443405).
3. AMP => ADP. ATP + AMP <=> 2 ADP (R00127, EC 2.7.4.3). Catalysed by adenylate kinase: AK2 (101418405), AK5 (101427834), AK1 (101429288), AK7 (101439750), AK8 (101446351), AK4 (101447614), 111762335; adenylate kinase: AK6 (102314699); adenylate/nucleoside-diphosphate kinase: AK9 (101425901). Alternatively: Nucleoside triphosphate + AMP <=> NDP + ADP (R00333, EC 2.7.4.10). Catalysed by nucleoside-triphosphate--adenylate kinase: AK3 (101437689).
4. ADP => ATP. ATP + NDP <=> ADP + Nucleoside triphosphate (R00331, EC 2.7.4.6). Catalysed by nucleoside-diphosphate kinase: NME7 (101413229), NME2 (101418636), NME6 (101419278), 105744143; adenylate/nucleoside-diphosphate kinase: AK9.

Pyrimidine ribonucleotide biosynthesis, UMP => UDP/UTP,CDP/CTP (module M00052, complete in this genome):
1. UMP <=> UDP. ATP + UMP <=> ADP + UDP (R00158, EC 2.7.4.14). Catalysed by UMP-CMP kinase: 101423384, CMPK1 (101426880); UMP-CMP kinase 2, mitochondrial: CMPK2 (101446713).
2. UDP <=> UTP. ATP + UDP <=> ADP + UTP (R00156, EC 2.7.4.6). Catalysed by nucleoside-diphosphate kinase: NME7, NME2, NME6, 105744143; adenylate/nucleoside-diphosphate kinase: AK9.
3. UTP => CTP. ATP + UTP + Ammonia <=> ADP + Orthophosphate + CTP (R00571, EC 6.3.4.2). Catalysed by CTP synthase: CTPS1 (101429850), CTPS2 (101431369). Alternatively: ATP + UTP + L-Glutamine + H2O <=> ADP + Orthophosphate + CTP + L-Glutamate (R00573, EC 6.3.4.2). Catalysed by CTP synthase: CTPS1, CTPS2.
4. CTP <=> CDP. ATP + CDP <=> ADP + CTP (R00570, EC 2.7.4.6). Catalysed by nucleoside-diphosphate kinase: NME7, NME2, NME6, 105744143; adenylate/nucleoside-diphosphate kinase: AK9.

Coenzyme A biosynthesis, pantothenate => CoA (module M00120, complete in this genome):
1. Pantothenate => D-4'-Phosphopantothenate. ATP + Pantothenate <=> ADP + D-4'-Phosphopantothenate (R03018, EC 2.7.1.33). Catalysed by type II pantothenate kinase: PANK2 (101434906), PANK3 (101439598), PANK1 (101440305).
2. D-4'-Phosphopantothenate => (R)-4'-Phosphopantothenoyl-L-cysteine. ATP + D-4'-Phosphopantothenate + L-Cysteine <=> AMP + Diphosphate + (R)-4'-Phosphopantothenoyl-L-cysteine (R04230, EC 6.3.2.51). Catalysed by phosphopantothenate---cysteine ligase (ATP): PPCS (101420657).
3. (R)-4'-Phosphopantothenoyl-L-cysteine => Pantetheine 4'-phosphate. (R)-4'-Phosphopantothenoyl-L-cysteine <=> Pantetheine 4'-phosphate + CO2 (R03269, EC 4.1.1.36). Catalysed by phosphopantothenoylcysteine decarboxylase: PPCDC (101434849).
4. Pantetheine 4'-phosphate => Dephospho-CoA. ATP + Pantetheine 4'-phosphate <=> Diphosphate + Dephospho-CoA (R03035, EC 2.7.7.3). Catalysed by phosphopantetheine adenylyltransferase / dephospho-CoA kinase: COASY (101420772).
5. Dephospho-CoA => CoA. ATP + Dephospho-CoA <=> ADP + CoA (R00130, EC 2.7.1.24). Catalysed by phosphopantetheine adenylyltransferase / dephospho-CoA kinase: COASY.

Molybdenum cofactor biosynthesis, GTP => molybdenum cofactor (module M00880, complete in this genome):
1. GTP => (8S)-3',8-Cyclo-7,8-dihydroguanosine 5'-triphosphate. GTP + S-Adenosyl-L-methionine + Reduced acceptor <=> (8S)-3',8-Cyclo-7,8-dihydroguanosine 5'-triphosphate + 5'-Deoxyadenosine + L-Methionine + Acceptor (R09394, EC 4.1.99.22). Catalysed by GTP 3',8-cyclase / cyclic pyranopterin monophosphate synthase: MOCS1 (101445475).
2. (8S)-3',8-Cyclo-7,8-dihydroguanosine 5'-triphosphate => Precursor Z. (8S)-3',8-Cyclo-7,8-dihydroguanosine 5'-triphosphate + H2O <=> Precursor Z + Diphosphate (R11372, EC 4.6.1.17). Catalysed by GTP 3',8-cyclase / cyclic pyranopterin monophosphate synthase: MOCS1.
3. Precursor Z => Molybdopterin. Precursor Z + 2 Thiocarboxy-[sulfur-carrier protein] <=> Molybdopterin + 2 Sulfur-carrier protein (R09395, EC 2.8.1.12). Catalysed by molybdopterin synthase catalytic subunit: MOCS2 (101411881).
4. Molybdopterin => Adenylated molybdopterin. ATP + Molybdopterin <=> Diphosphate + Adenylated molybdopterin (R09726, EC 2.7.7.75). Catalysed by gephyrin: GPHN (101420374).
5. Adenylated molybdopterin => Molybdoenzyme molybdenum cofactor. Adenylated molybdopterin + Molybdate <=> Molybdoenzyme molybdenum cofactor + AMP + H2O (R09735, EC 2.10.1.1). Catalysed by gephyrin: GPHN.

C1-unit interconversion, eukaryotes (module M00141, complete in this genome):
1. Tetrahydrofolate => 5,10-Methylenetetrahydrofolate. 5,10-Methylenetetrahydrofolate + Glycine + H2O <=> Tetrahydrofolate + L-Serine (R00945, EC 2.1.2.1). Catalysed by glycine hydroxymethyltransferase: SHMT1 (101410937), SHMT2 (101447742).
2. 5,10-Methylenetetrahydrofolate <=> 5,10-Methenyltetrahydrofolate. 5,10-Methylenetetrahydrofolate + NADP+ <=> 5,10-Methenyltetrahydrofolate + NADPH (R01220, EC 1.5.1.5). Catalysed by methylenetetrahydrofolate dehydrogenase (NADP+) / methenyltetrahydrofolate cyclohydrolase / formyltetrahydrofolate synthetase: MTHFD1 (101418604).
3. 5,10-Methenyltetrahydrofolate <=> 10-Formyltetrahydrofolate. 5,10-Methenyltetrahydrofolate + H2O <=> 10-Formyltetrahydrofolate + H+ (R01655, EC 3.5.4.9). Catalysed by methylenetetrahydrofolate dehydrogenase (NADP+) / methenyltetrahydrofolate cyclohydrolase / formyltetrahydrofolate synthetase: MTHFD1.
4. 10-Formyltetrahydrofolate => Tetrahydrofolate. Tetrahydrofolate + Formate + ATP <=> ADP + Orthophosphate + 10-Formyltetrahydrofolate (R00943, EC 6.3.4.3). Catalysed by methylenetetrahydrofolate dehydrogenase (NADP+) / methenyltetrahydrofolate cyclohydrolase / formyltetrahydrofolate synthetase: MTHFD1; monofunctional C1-tetrahydrofolate synthase, mitochondrial: MTHFD1L (101419640).

Lipoic acid biosynthesis, animals and bacteria, octanoyl-ACP => dihydrolipoyl-H => dihydrolipoyl-E2 (module M00883, complete in this genome):
1. Octanoyl-[acp] => [Glycine cleavage system H]-N6-octanoyl-L-lysine. Octanoyl-[acp] + Glycine cleavage system H <=> [Glycine cleavage system H]-N6-octanoyl-L-lysine + Acyl-carrier protein (R12428, EC 2.3.1.181). Catalysed by lipoyl(octanoyl) transferase 2: LIPT2 (101438194).
2. [Glycine cleavage system H]-N6-octanoyl-L-lysine => Dihydrolipoylprotein. [Glycine cleavage system H]-N6-octanoyl-L-lysine + [Fe-S] cluster scaffold protein carrying a [4Fe-4S]2+ cluster + 2 S-Adenosyl-L-methionine + 2 Reduced [2Fe-2S] ferredoxin + 8 H+ <=> Dihydrolipoylprotein + [Fe-S] cluster scaffold protein + 2 Hydrogen sulfide + 4 Fe2+ + 2 L-Methionine + 2 5'-Deoxyadenosine + 2 Oxidized [2Fe-2S] ferredoxin (R12424, EC 2.8.1.8). Catalysed by lipoyl synthase: LIAS (101411591).
3. Dihydrolipoylprotein => Enzyme N6-(dihydrolipoyl)lysine. Dihydrolipoylprotein + Lipoyl-carrier protein E2 <=> Glycine cleavage system H + Enzyme N6-(dihydrolipoyl)lysine (R12432, EC 2.3.1.204). Catalysed by lipoyltransferase 1: LIPT1 (101429168).

Glutathione biosynthesis, glutamate => glutathione (module M00118, complete in this genome):
1. L-Glutamate => gamma-L-Glutamyl-L-cysteine. ATP + L-Glutamate + L-Cysteine <=> ADP + Orthophosphate + gamma-L-Glutamyl-L-cysteine (R00894, EC 6.3.2.2). Catalysed by glutamate---cysteine ligase catalytic subunit: GCLC (101442235); glutamate---cysteine ligase regulatory subunit: GCLM (101428817).
2. gamma-L-Glutamyl-L-cysteine => Glutathione. ATP + gamma-L-Glutamyl-L-cysteine + Glycine <=> ADP + Orthophosphate + Glutathione (R00497, EC 6.3.2.3). Catalysed by glutathione synthase: GSS (101437525).

De novo pyrimidine biosynthesis, glutamine (+ PRPP) => UMP (module M00051, partly present):
1. L-Glutamine => Carbamoyl phosphate. 2 ATP + L-Glutamine + HCO3- + H2O <=> 2 ADP + Orthophosphate + L-Glutamate + Carbamoyl phosphate (R00575, EC 6.3.5.5). Catalysed by carbamoyl-phosphate synthase / aspartate carbamoyltransferase / dihydroorotase: CAD (101434818).
2. Carbamoyl phosphate => N-Carbamoyl-L-aspartate. Carbamoyl phosphate + L-Aspartate <=> Orthophosphate + N-Carbamoyl-L-aspartate (R01397, EC 2.1.3.2). Catalysed by carbamoyl-phosphate synthase / aspartate carbamoyltransferase / dihydroorotase: CAD.
3. N-Carbamoyl-L-aspartate => (S)-Dihydroorotate. (S)-Dihydroorotate + H2O <=> N-Carbamoyl-L-aspartate (R01993, EC 3.5.2.3). Catalysed by carbamoyl-phosphate synthase / aspartate carbamoyltransferase / dihydroorotase: CAD.
4. (S)-Dihydroorotate => Orotate. (S)-Dihydroorotate + Quinone <=> Orotate + Hydroquinone (R01868, EC 1.3.5.2). Catalysed by dihydroorotate dehydrogenase: DHODH (101424122).
5. Orotate + 5-Phospho-alpha-D-ribose 1-diphosphate => Orotidine 5'-phosphate. Orotidine 5'-phosphate + Diphosphate <=> Orotate + 5-Phospho-alpha-D-ribose 1-diphosphate (R01870, EC 2.4.2.10). Catalysed by uridine monophosphate synthetase: UMPS (101413391).
6. Orotidine 5'-phosphate => UMP. Orotidine 5'-phosphate <=> UMP + CO2 (R00965, EC 4.1.1.23). Catalysed by uridine monophosphate synthetase: UMPS.

Heme biosynthesis, bacteria, glutamyl-tRNA => coproporphyrin III => heme (module M00926, partly present):
1. L-Glutamyl-tRNA(Glu) => (S)-4-Amino-5-oxopentanoate. Reaction R04109. No gene is listed for this step.
2. (S)-4-Amino-5-oxopentanoate => 5-Aminolevulinate. Reaction R02272. No gene is listed for this step.
3. 5-Aminolevulinate => Porphobilinogen. Reaction R00036 (ALAD), as in step 2 of module M00868.
4. Porphobilinogen => Hydroxymethylbilane. Reaction R00084 (HMBS), as in step 3 of module M00868.
5. Hydroxymethylbilane => Uroporphyrinogen III. Reaction R03165 (UROS), as in step 4 of module M00868.
6. Uroporphyrinogen III => Coproporphyrinogen III. Reaction R03197 (UROD), as in step 5 of module M00868.
7. Coproporphyrinogen III => Coproporphyrin III. Coproporphyrinogen III + 3 Oxygen <=> Coproporphyrin III + 3 Hydrogen peroxide (R04178, EC 1.3.3.15). Catalysed by protoporphyrinogen/coproporphyrinogen III oxidase: PPOX.
8. Coproporphyrin III => Fe-coproporphyrin III. Fe-coproporphyrin III + 2 H+ <=> Coproporphyrin III + Fe2+ (R11329, EC 4.99.1.9). Catalysed by protoporphyrin/coproporphyrin ferrochelatase: FECH.
9. Fe-coproporphyrin III => Heme. Reaction R11522. No gene is listed for this step.

NAD biosynthesis, aspartate => quinolinate => NAD (module M00115, partly present):
1. L-Aspartate => Iminoaspartate. L-Aspartate + NAD+ <=> Iminoaspartate + NADH + H+ (R07410, EC 1.4.1.21). Catalysed by aspartate dehydrogenase: ASPDH (101444918). Alternatively: L-Aspartate + NADP+ <=> Iminoaspartate + NADPH + H+ (R07407, EC 1.4.1.21). Catalysed by aspartate dehydrogenase: ASPDH.
2. Iminoaspartate => Quinolinate. Reaction R04292. No gene is listed for this step.
3. Quinolinate => Nicotinate D-ribonucleotide. Reaction R03348 (QPRT), as in step 7 of module M00912.
4. Nicotinate D-ribonucleotide => Deamino-NAD+. Reaction R03005 (NMNAT1, NMNAT2, NMNAT3), as in step 8 of module M00912.
5. Deamino-NAD+ => NAD+. Reaction R00257 (NADSYN1), as in step 9 of module M00912.

Lipoic acid biosynthesis, plants and bacteria, octanoyl-ACP => dihydrolipoyl-E2/H (module M00881, partly present):
1. Octanoyl-[acp] => [Lipoyl-carrier protein E2]-N6-octanoyl-L-lysine. Octanoyl-[acp] + Lipoyl-carrier protein E2 <=> [Lipoyl-carrier protein E2]-N6-octanoyl-L-lysine + Acyl-carrier protein (R12427, EC 2.3.1.181). Catalysed by lipoyltransferase 1: LIPT1.
2. [Lipoyl-carrier protein E2]-N6-octanoyl-L-lysine => Enzyme N6-(dihydrolipoyl)lysine. [Lipoyl-carrier protein E2]-N6-octanoyl-L-lysine + [Fe-S] cluster scaffold protein carrying a [4Fe-4S]2+ cluster + 2 S-Adenosyl-L-methionine + 2 Reduced [2Fe-2S] ferredoxin + 8 H+ <=> Enzyme N6-(dihydrolipoyl)lysine + [Fe-S] cluster scaffold protein + 2 Hydrogen sulfide + 4 Fe2+ + 2 L-Methionine + 2 5'-Deoxyadenosine + 2 Oxidized [2Fe-2S] ferredoxin (R12423, EC 2.8.1.8). Catalysed by lipoyl synthase: LIAS.
3. From the substrate of step 1: Octanoyl-[acp] => [Glycine cleavage system H]-N6-octanoyl-L-lysine. Reaction R12428 (LIPT2), as in step 1 of module M00883.
4. [Glycine cleavage system H]-N6-octanoyl-L-lysine => Dihydrolipoylprotein. Reaction R12424 (LIAS), as in step 2 of module M00883.

Further reactions:
- L-Glutamate => L-Glutamyl-tRNA(Glu). tRNA(Glu) + L-Glutamate + ATP <=> L-Glutamyl-tRNA(Glu) + Diphosphate + AMP (R05578, EC 6.1.1.17). Catalysed by glutamyl-tRNA synthetase: EARS2 (101416510); bifunctional glutamyl/prolyl-tRNA synthetase: EPRS1 (101413657).
- Malonyl-[acp] methyl ester => 3-Ketoglutaryl-[acp] methyl ester. Malonyl-[acp] methyl ester + Malonyl-[acyl-carrier protein] <=> 3-Ketoglutaryl-[acp] methyl ester + CO2 + Acyl-carrier protein (R10115, EC 2.3.1.179). Catalysed by 3-oxoacyl-[acyl-carrier-protein] synthase II: OXSM (101436143).
- Glutaryl-[acp] methyl ester => 3-Ketopimeloyl-[acp] methyl ester. Glutaryl-[acp] methyl ester + Malonyl-[acyl-carrier protein] <=> 3-Ketopimeloyl-[acp] methyl ester + CO2 + Acyl-carrier protein (R10119, EC 2.3.1.179). Catalysed by 3-oxoacyl-[acyl-carrier-protein] synthase II: OXSM.
- Riboflavin => FMN. ATP + Riboflavin <=> ADP + FMN (R00549, EC 2.7.1.26). Catalysed by riboflavin kinase: RFK (101424194), 101439541.
- FMN => FAD. ATP + FMN <=> Diphosphate + FAD (R00161, EC 2.7.7.2). Catalysed by FAD synthetase: FLAD1 (101440533).
- 5-Methoxy-2-methyl-3-(all-trans-polyprenyl)benzene-1,4-diol => 3-Demethylubiquinol. 5-Methoxy-2-methyl-3-(all-trans-polyprenyl)benzene-1,4-diol + Reduced acceptor + Oxygen <=> 3-Demethylubiquinol + Acceptor + H2O (R12067, EC 1.14.99.60). Catalysed by 3-demethoxyubiquinol 3-hydroxylase: COQ7.
- Cob(II)yrinate a,c diamide => Adenosyl cobyrinate a,c diamide. 2 ATP + 2 Cob(II)yrinate a,c diamide + [Reduced NADPH---hemoprotein reductase] <=> 2 Triphosphate + 2 Adenosyl cobyrinate a,c diamide + [Oxidized NADPH---hemoprotein reductase] (R12184, EC 2.5.1.17). Catalysed by cob(I)alamin adenosyltransferase: MMAB (101417148).
- D-Fructose 6-phosphate => D-Mannose 6-phosphate. D-Mannose 6-phosphate <=> D-Fructose 6-phosphate (R00772, EC 5.3.1.8). Catalysed by mannose-6-phosphate isomerase: MPI (101430915).
- D-Mannose 6-phosphate <=> D-Mannose 1-phosphate (R01818, EC 5.4.2.8). Catalysed by phosphomannomutase: PMM1 (101413276), PMM2 (101426531).
- D-Mannose 1-phosphate => GDP-mannose. GTP + D-Mannose 1-phosphate <=> Diphosphate + GDP-mannose (R00885, EC 2.7.7.13). Catalysed by mannose-1-phosphate guanylyltransferase: GMPPA (101441038), GMPPB (101444035).
- Dihydropteroate => Dihydrofolate. ATP + Dihydropteroate + L-Glutamate <=> ADP + Orthophosphate + Dihydrofolate (R02237, EC 6.3.2.17). Catalysed by folylpolyglutamate synthase: FPGS (101427831).
- Dihydrofolate <=> Tetrahydrofolate. Tetrahydrofolate + NAD+ <=> Dihydrofolate + NADH + H+ (R00936, EC 1.5.1.3). Catalysed by dihydrofolate reductase: DHFR (101434844).
- Dihydrofolate <=> Tetrahydrofolate. Tetrahydrofolate + NADP+ <=> Dihydrofolate + NADPH + H+ (R00939, EC 1.5.1.3). Catalysed by dihydrofolate reductase: DHFR.
- 2-Oxo-3-hydroxy-4-phosphobutanoate <=> O-Phospho-4-hydroxy-L-threonine. O-Phospho-4-hydroxy-L-threonine + 2-Oxoglutarate <=> 2-Oxo-3-hydroxy-4-phosphobutanoate + L-Glutamate (R05085, EC 2.6.1.52). Catalysed by phosphoserine aminotransferase: PSAT1 (101445783).
- Pyridoxine phosphate => Pyridoxal phosphate. Pyridoxine phosphate + Oxygen <=> Hydrogen peroxide + Pyridoxal phosphate (R00278, EC 1.4.3.5). Catalysed by pyridoxamine 5'-phosphate oxidase: PNPO (101427662).
- Thiamin monophosphate => Thiamine. Thiamin monophosphate + H2O <=> Thiamine + Orthophosphate (R02135, EC 3.1.3.1). Catalysed by alkaline phosphatase: ALPL (101414028), 101414594, 101434910.
- Thiamine => Thiamin diphosphate. ATP + Thiamine <=> AMP + Thiamin diphosphate (R00619, EC 2.7.6.2). Catalysed by thiamine pyrophosphokinase: TPK1 (101412493).
- L-Valine <=> 3-Methyl-2-oxobutanoic acid. L-Valine + 2-Oxoglutarate <=> 3-Methyl-2-oxobutanoic acid + L-Glutamate (R01214, EC 2.6.1.42). Catalysed by branched-chain amino acid aminotransferase: BCAT2 (101438476), BCAT1 (101445796).
- (R)-Pantoate + beta-Alanine => Pantothenate. ATP + (R)-Pantoate + beta-Alanine <=> AMP + Diphosphate + Pantothenate (R02473, EC 6.3.2.1). Catalysed by pantoate--beta-alanine ligase: 101418183.
- 3-Aminopropanal => beta-Alanine. 3-Aminopropanal + NAD+ + H2O <=> beta-Alanine + NADH + H+ (R00904, EC 1.2.1.3). Catalysed by aldehyde dehydrogenase (NAD+): ALDH3A2 (101423624), ALDH1B1 (101436138), ALDH2 (101443870).
- 7,8-Dihydroneopterin 3'-triphosphate => 7,8-Dihydroneopterin. 7,8-Dihydroneopterin 3'-triphosphate + 3 H2O <=> 7,8-Dihydroneopterin + 3 Orthophosphate (R04620, EC 3.1.3.1). Catalysed by alkaline phosphatase: ALPL, 101414594, 101434910.
- Phylloquinol => Vitamin K1 epoxide. Gla protein + Vitamin K1 epoxide + H2O <=> Gla protein precursor + Phylloquinol + CO2 + Oxygen (R05144, EC 4.1.1.90). Catalysed by vitamin K-dependent gamma-carboxylase: GGCX (101415430).
- Vitamin K1 epoxide => Phylloquinone. Phylloquinone + Oxidized dithiothreitol + H2O <=> Vitamin K1 epoxide + Dithiothreitol (R03511, EC 1.17.4.4). Catalysed by vitamin-K-epoxide reductase (warfarin-sensitive): VKORC1L1 (101442019), VKORC1 (101445935).
- Phylloquinone => Phylloquinol. Phylloquinone + NADH + H+ <=> Phylloquinol + NAD+ (R03816, EC 1.6.5.2). Catalysed by NAD(P)H dehydrogenase (quinone): NQO1 (101445103).
- Heme => Heme O. Heme + H2O + trans,trans-Farnesyl diphosphate <=> Heme O + Diphosphate (R07411, EC 2.5.1.141). Catalysed by heme o synthase: COX10 (101434099).
- Heme O => Heme A. Heme O + H2O + 2 Acceptor <=> Heme A + 2 Reduced acceptor (R07412, EC 1.17.99.9). Catalysed by heme a synthase: COX15 (101435084).
- GTP => 7,8-Dihydroneopterin 3'-triphosphate. GTP + H2O <=> 7,8-Dihydroneopterin 3'-triphosphate + Formate (R00424, EC 3.5.4.16). Catalysed by GTP cyclohydrolase IA: GCH1 (101434419).
- 7,8-Dihydroneopterin 3'-triphosphate => 6-Pyruvoyltetrahydropterin. 7,8-Dihydroneopterin 3'-triphosphate <=> 6-Pyruvoyltetrahydropterin + Triphosphate (R04286, EC 4.2.3.12). Catalysed by 6-pyruvoyltetrahydropterin/6-carboxytetrahydropterin synthase: PTS (101428635).
- 6-Pyruvoyltetrahydropterin => Tetrahydrobiopterin. Tetrahydrobiopterin + 2 NADP+ <=> 6-Pyruvoyltetrahydropterin + 2 NADPH + 2 H+ (R08208, EC 1.1.1.153). Catalysed by sepiapterin reductase: SPR (101415877).
- Menaquinol => 2,3-Epoxymenaquinone. 2,3-Epoxymenaquinone + Gla protein + H2O <=> Menaquinol + Gla protein precursor + CO2 + Oxygen (R09991, EC 4.1.1.90). Catalysed by vitamin K-dependent gamma-carboxylase: GGCX.
- 2,3-Epoxymenaquinone => Menaquinone. 2,3-Epoxymenaquinone + Dithiothreitol <=> Menaquinone + Oxidized dithiothreitol + H2O (R09992, EC 1.17.4.4). Catalysed by vitamin-K-epoxide reductase (warfarin-sensitive): VKORC1L1, VKORC1.
- Menaquinone => Menaquinol. Menaquinone + H+ + NADH <=> Menaquinol + NAD+ (R02964, EC 1.6.5.2). Catalysed by NAD(P)H dehydrogenase (quinone): NQO1.
- NAD+ => NADP+. ATP + NAD+ <=> ADP + NADP+ (R00104, EC 2.7.1.23). Catalysed by NAD+ kinase: NADK (101417516), NADK2 (101439231).
- Dihydrofolate <=> Folate. Dihydrofolate + NAD+ <=> Folate + NADH + H+ (R02235, EC 1.5.1.3). Catalysed by dihydrofolate reductase: DHFR.
- Folate => Tetrahydrofolate. Tetrahydrofolate + 2 NAD+ <=> Folate + 2 NADH + 2 H+ (R00937, EC 1.5.1.3). Catalysed by dihydrofolate reductase: DHFR.
- Tetrahydrofolate <=> THF-L-glutamate. ATP + Tetrahydrofolate + L-Glutamate <=> ADP + Orthophosphate + THF-L-glutamate (R00942, EC 6.3.2.17). Catalysed by folylpolyglutamate synthase: FPGS.
- Folate => Tetrahydrofolate. Tetrahydrofolate + 2 NADP+ <=> Folate + 2 NADPH + 2 H+ (R00940, EC 1.5.1.3). Catalysed by dihydrofolate reductase: DHFR.
- Dihydrofolate <=> Folate. Dihydrofolate + NADP+ <=> Folate + NADPH + H+ (R02236, EC 1.5.1.3). Catalysed by dihydrofolate reductase: DHFR.
- Enzyme N6-(dihydrolipoyl)lysine <=> Enzyme N6-(lipoyl)lysine. Enzyme N6-(dihydrolipoyl)lysine + NAD+ <=> Enzyme N6-(lipoyl)lysine + NADH + H+ (R07618, EC 1.8.1.4). Catalysed by dihydrolipoyl dehydrogenase: DLD (101436011).
- beta-Carotene => Retinal. beta-Carotene + Oxygen <=> 2 Retinal (R00032, EC 1.13.11.63). Catalysed by beta-carotene 15,15'-dioxygenase: BCO1 (101437188).
- Pyridoxal <=> Pyridoxal phosphate. Pyridoxal phosphate + H2O <=> Pyridoxal + Orthophosphate (R00173, EC 3.1.3.74). Catalysed by pyridoxal phosphatase: PDXP (101436246); pyridoxal phosphate phosphatase PHOSPHO2: PHOSPHO2 (101423303).
- Pyridoxal <=> Pyridoxal phosphate. ATP + Pyridoxal <=> ADP + Pyridoxal phosphate (R00174, EC 2.7.1.35). Catalysed by pyridoxine kinase: PDXK (101418301).
- L-Methionine => S-Adenosyl-L-methionine. Orthophosphate + Diphosphate + S-Adenosyl-L-methionine <=> ATP + L-Methionine + H2O (R00177, EC 2.5.1.6). Catalysed by S-adenosylmethionine synthetase: 101415091, MAT2A (101420541), MAT2B (101422493), MAT1A (101426628).
- Nicotinate => Nicotinate D-ribonucleotide. Nicotinate D-ribonucleotide + Diphosphate + ADP + Orthophosphate <=> Nicotinate + 5-Phospho-alpha-D-ribose 1-diphosphate + ATP + H2O + H+ (R01724, EC 6.3.4.21). Catalysed by nicotinate phosphoribosyltransferase: NAPRT (101418207).
- Cob(I)alamin => Cobamide coenzyme. ATP + Cob(I)alamin <=> Triphosphate + Cobamide coenzyme (R01492, EC 2.5.1.17). Catalysed by cob(I)alamin adenosyltransferase: MMAB.
- Pyridoxine <=> Pyridoxine phosphate. ATP + Pyridoxine <=> ADP + Pyridoxine phosphate (R01909, EC 2.7.1.35). Catalysed by pyridoxine kinase: PDXK.
- Pyridoxine <=> Pyridoxine phosphate. Pyridoxine + Orthophosphate <=> Pyridoxine phosphate + H2O (R01911, EC 3.1.3.74). Catalysed by pyridoxal phosphatase: PDXP; pyridoxal phosphate phosphatase PHOSPHO2: PHOSPHO2.
- Retinol <=> Retinal. Retinol + NAD+ <=> Retinal + NADH + H+ (R02124, EC 1.1.1.105). Catalysed by all-trans-retinol dehydrogenase (NAD+): SDR16C5 (101433653).
- 3-(4-Hydroxyphenyl)pyruvate => Homogentisate. 3-(4-Hydroxyphenyl)pyruvate + Oxygen <=> Homogentisate + CO2 (R02521, EC 1.13.11.27). Catalysed by 4-hydroxyphenylpyruvate dioxygenase: HPD (101444339).
- L-Cysteine => [Enzyme]-S-sulfanylcysteine. [Enzyme]-cysteine + L-Cysteine <=> [Enzyme]-S-sulfanylcysteine + L-Alanine (R07460, EC 2.8.1.7). Catalysed by cysteine desulfurase: NFS1 (101411665).
- Retinol <=> Retinal. Retinol + NADP+ <=> Retinal + NADPH + H+ (R08379, EC 1.1.1.300). Catalysed by short-chain dehydrogenase/reductase 3: DHRS3 (101417782); retinol dehydrogenase 11: RDH11 (101436162); retinol dehydrogenase 12: RDH12 (101437133); retinol dehydrogenase 13: RDH13 (101417096).
- 7,8-Dihydrobiopterin => Tetrahydrobiopterin. Tetrahydrobiopterin + NADP+ <=> 7,8-Dihydrobiopterin + NADPH + H+ (R11765, EC 1.5.1.3). Catalysed by dihydrofolate reductase: DHFR.
- THF-polyglutamate <=> THF-polyglutamate. ATP + THF-polyglutamate(n) + L-Glutamate <=> ADP + Orthophosphate + THF-polyglutamate(n+1) (R04241, EC 6.3.2.17). Catalysed by folylpolyglutamate synthase: FPGS.
- THF-polyglutamate => Tetrahydrofolate. THF-polyglutamate + (n-1) H2O <=> Tetrahydrofolate + (n-1) L-Glutamate (R04242, EC 3.4.19.9). Catalysed by gamma-glutamyl hydrolase: GGH (101445199).

Modules complete in this genome:
- Ubiquinone biosynthesis, eukaryotes, 4-hydroxybenzoate + polyprenyl-PP => ubiquinone (M00128)
- Ascorbate biosynthesis, animals, glucose-1P => ascorbate (M00129)
- Adenine ribonucleotide biosynthesis, IMP => ADP,ATP (M00049)
- Pyrimidine ribonucleotide biosynthesis, UMP => UDP/UTP,CDP/CTP (M00052)
- C1-unit interconversion, eukaryotes (M00141)
- Glutathione biosynthesis, glutamate => glutathione (M00118)
- Coenzyme A biosynthesis, pantothenate => CoA (M00120)
- Heme biosynthesis, animals and fungi, glycine => heme (M00868)
- Tetrahydrobiopterin biosynthesis, GTP => BH4 (M00842)
- Lipoic acid biosynthesis, eukaryotes, octanoyl-ACP => dihydrolipoyl-H (M00882)
- Lipoic acid biosynthesis, animals and bacteria, octanoyl-ACP => dihydrolipoyl-H => dihydrolipoyl-E2 (M00883)
- Molybdenum cofactor biosynthesis, GTP => molybdenum cofactor (M00880)
- NAD biosynthesis, tryptophan => quinolinate => NAD (M00912)
